AGORA2 Staphylococcus aureus M0831: Beta-alanine metabolism
Organism: Staphylococcus aureus M0831
4 reactions and 3 genes.

1. Aminobutyraldehyde Dehydrogenase (ABUTD), EC 1.2.1.-, 1.2.1.19, 1.2.1.3
   4-Aminobutanal + H2O + NAD+ => 4-Aminobutanoate + 2 H+ + NADH  (cytosol)
   Genes: B464_RS11465 or B464_RS12525

2. 4-Aminobutyraldehyde:nad[c]+ oxidoreductase (ABUTR), EC 1.2.1.3
   4-Aminobutanal + H2O + NADP+ <=> 4-Aminobutanoate + 2 H+ + NADPH  (cytosol)
   Genes: B464_RS11465 or B464_RS12525

3. Aspartate 1-Decarboxylase (ASP1DC), EC 4.1.1.11, 4.1.1.15
   L-aspartate + H+ => beta-alanine + CO2  (cytosol)
   Genes: 1213728.3.2169.peg

4. Beta-Aminopropion Aldehyde:NAD+ Oxidoreductase (BAMPPALDOX)
   beta-Aminopropion aldehyde + H2O + NAD+ => beta-alanine + 2 H+ + NADH  (cytosol)
   Genes: B464_RS11465 or B464_RS12525

Genes: B464_RS11465, B464_RS12525, 1213728.3.2169.peg